Propanoate metabolism in Bacteroidales bacterium UBA4676
Subsystem of 1950585.0 (lanl/friendlyNets), a genome-scale metabolic model of Bacteroidales bacterium UBA4676. It holds 7 reactions and 15 genes.
The model file names no subsystems; reactions are grouped by the subsystem or pathway that their identifiers have in BiGG, VMH, KEGG or MetaCyc, so a group may be only a fragment of its pathway.

reaction | equation | compartment | EC | gene rule | PMID
rxn00672_c0: (S)-methylmalonyl-CoA carboxy-lyase (propanoyl-CoA-forming) | H+ + D-methylmalonyl-CoA -> CO2 + Propionyl-CoA | cytosol | 4.1.1.41, 4.1.1.94, 7.2.4.3 | MDA3823479.1 | -
rxn04794_c0: propanoyl-CoA:formate C-propanoyltransferase | 2-Oxobutyrate + CoA <-> Formate + Propionyl-CoA | cytosol | 2.3.1.-, 2.3.1.54 | MDA3822853.1 or MDA3822154.1 | -
rxn00670_c0: propanoyl-CoA:phosphate propanoyltransferase | Phosphate + Propionyl-CoA <-> Propionyl phosphate + CoA | cytosol | 2.3.1.-, 2.3.1.222, 2.3.1.8 | MDA3822096.1 or MDA3821059.1 | -
rxn01832_c0: aldose reductase (methylglyoxal) | 2-Oxopropanal + NADPH + H+ <-> Acetol + NADP | cytosol | 1.1.1.- | MDA3823007.1 | -
rxn01710_c0: Propane-1,3-diol:NAD+ 1-oxidoreductase | Propanal + NADH + H+ <-> Optal + NAD | cytosol | 1.1.1.1, 1.1.1.202 | MDA3821900.1 or MDA3821302.1 or MDA3823332.1 or MDA3824282.1 | -
rxn00990_c0: Acetoacetyl-CoA:acetate CoA-transferase | Acetate + Acetoacetyl-CoA <-> Acetyl-CoA + Acetoacetate | cytosol | 2.8.3.-, 2.8.3.8 | MDA3821767.1 or MDA3821766.1 | -
rxn14178_c0: 2-oxobutanoate:ferredoxin 2-oxidoreductase (CoA-propanoylating) | CoA + 2-Oxobutyrate + 2 Oxidizedferredoxin -> CO2 + H+ + Propionyl-CoA + 2 Reducedferredoxin | cytosol | 1.2.7.1, 1.2.7.2 | MDA3822326.1 or MDA3822328.1 or MDA3822325.1 | -

Genes: MDA3823479.1, MDA3822853.1, MDA3822154.1, MDA3822096.1, MDA3821059.1, MDA3823007.1, MDA3821900.1, MDA3821302.1, MDA3823332.1, MDA3824282.1, MDA3821767.1, MDA3821766.1, MDA3822326.1, MDA3822328.1, MDA3822325.1